Biotin metabolism in Klebsiella oxytoca 11492 1
Subsystem of AGORA2 Klebsiella oxytoca 11492 1, a genome-scale metabolic model of Klebsiella oxytoca 11492 1, version 2.01. It holds 17 reactions and 11 genes.
Reactions are grouped by the subsystem they have in other AGORA2 strains.

- L-alanine + H+ + Pimeloyl-CoA <=> 8-Amino-7-oxononanoate + CO2 + CoA in the cytoplasm. 8-amino-7-oxononanoate synthase (EC 2.3.1.47), no gene assigned.
- 8-Amino-7-oxononanoate + S-Adenosyl-L-methionine <=> S-Adenosyl-4-methylthio-2-oxobutanoate + 7,8-Diaminononanoate in the cytoplasm. adenosylmethionine-8-amino-7-oxononanoate transaminase (EC 2.6.1.62), encoded by 1134455.3.3159.peg or 1134455.3.4272.peg.
- ATP + CO2 + 7,8-Diaminononanoate => ADP + Dethiobiotin + 3 H+ + phosphate in the cytoplasm. dethiobiotin synthase (EC 6.3.3.3), encoded by 1134455.3.1695.peg or 1134455.3.2967.peg.
- S-Adenosyl-L-methionine + Dethiobiotin + Sulfur => Biotin + 5-Deoxyadenosine + H+ + L-methionine in the cytoplasm. Biotin synthase (EC 2.8.1.6), encoded by 1134455.3.3158.peg.
- d-biotin d-sulfoxide + H+ + NADH => Biotin + H2O + NAD+ in the cytoplasm. Biotin sulfoxide reductase (EC 1.-.-.-), encoded by O3W_RS0104000 or O3W_RS0120065.
- d-biotin d-sulfoxide + H+ + NADPH => Biotin + H2O + NADP+ in the cytoplasm. Biotin sulfoxide reductase (EC 1.-.-.-), encoded by O3W_RS0104000 or O3W_RS0120065.
- Holocarboxylase (biotin covalent bound to Lys residue of apoC) + ATP + Bicarbonate => ADP + Carboxybiotin-carboxyl-carrier protein + H+ + phosphate in the cytoplasm. biotin-carboxyl-carrier-protein:carbon-dioxide ligase (ADP-forming), encoded by O3W_RS0108895 and O3W_RS0108890 and O3W_RS0117620 and unknown gene.
- S-Adenosyl-L-methionine + Malonyl-CoA => S-Adenosyl-L-homocysteine + Malonyl-CoA methyl ester in the cytoplasm. Malonyl-CoA methyltransferase BioC (EC 2.1.1.197), no gene assigned.
- H+ + Malonyl-[acyl-carrier protein] + Malonyl-CoA methyl ester => 3-ketoglutaryl-ACP methyl ester + CO2 + CoA in the cytoplasm. Malonyl-CoA condensation catalyzed by FabH, no gene assigned.
- 3-ketoglutaryl-ACP methyl ester + H+ + NADPH => 3-hydroxyglutaryl-ACP methyl ester + NADP+ in the cytoplasm. 3-ketoacyl-ACP-reductase (FabG), no gene assigned.
- 3-hydroxyglutaryl-ACP methyl ester => Enoylglutaryl-ACP methyl ester + H2O in the cytoplasm. 3-hydroxyacyl-ACP-dehydratase (FabZ), no gene assigned.
- Enoylglutaryl-ACP methyl ester + H+ + NADPH => Glutaryl-ACP methyl ester + NADP+ in the cytoplasm. Enoyl-ACP-reductase (FabI), no gene assigned.
- Glutaryl-ACP methyl ester + H+ + Malonyl-[acyl-carrier protein] => 3-ketopimeloyl-ACP methyl ester + acyl carrier protein + CO2 in the cytoplasm. Glutaryl-ACP condensation catalyzed by FabB or FabF, no gene assigned.
- 3-ketopimeloyl-ACP methyl ester + H+ + NADPH => 3-hydroxypimeloyl-ACP methyl ester + NADP+ in the cytoplasm. 3-ketoacyl-ACP-reductase (FabG), no gene assigned.
- 3-hydroxypimeloyl-ACP methyl ester => Enoylpimeloyl-ACP methyl ester + H2O in the cytoplasm. 3-hydroxyacyl-ACP-dehydratase (FabZ), no gene assigned.
- Enoylpimeloyl-ACP methyl ester + H+ + NADPH => NADP+ + Pimeloyl-ACP methyl ester in the cytoplasm. Enoyl-ACP-reductase (FabI), no gene assigned.
- H2O + Pimeloyl-ACP methyl ester => H+ + methanol + Pimeloyl-ACP in the cytoplasm. Cleavage of ester from pimeloyl-ACP methyl ester (BioH) (EC 3.1.1.85), encoded by 1134455.3.420_4.peg.

Genes: 1134455.3.3159.peg, 1134455.3.4272.peg, O3W_RS0104000, O3W_RS0120065, O3W_RS0108895, O3W_RS0108890, O3W_RS0117620, 1134455.3.3158.peg, 1134455.3.1695.peg, 1134455.3.2967.peg, 1134455.3.420_4.peg